One subsystem of C3R12 (sirno/niche_expansion_data), a genome-scale metabolic model of an organism or community that the file does not name: 4 reactions and 6 genes.
The model file names no subsystems; reactions are grouped by the subsystem or pathway that their identifiers have in BiGG, VMH, KEGG or MetaCyc, so a group may be only a fragment of its pathway.

- Dihydroxyacetone phosphate → Methylglyoxal + Phosphate in the cytosol. Methylglyoxal synthase (EC 4.2.3.3), encoded by SEED_fig_6666666_304729_peg_1227 or SEED_fig_6666666_304729_peg_2631 (can also be spontaneous).
- H+ + Methylglyoxal + Nicotinamide adenine dinucleotide phosphate - reduced → Acetol + Nicotinamide adenine dinucleotide phosphate in the cytosol. Aldose reductase (methylglyoxal) (EC 1.1.1.-), encoded by SEED_fig_6666666_304729_peg_46.
- Reduced glutathione + Methylglyoxal → (R)-S-Lactoylglutathione in the cytosol. Lactoylglutathione lyase (EC 4.4.1.5), encoded by SEED_fig_6666666_304729_peg_1779 or SEED_fig_6666666_304729_peg_2838.
- H2O + (R)-S-Lactoylglutathione → Reduced glutathione + H+ + D-Lactate in the cytosol. Hydroxyacylglutathione hydrolase (EC 3.1.2.6), encoded by SEED_fig_6666666_304729_peg_3659.

Genes: SEED_fig_6666666_304729_peg_46, SEED_fig_6666666_304729_peg_3659, SEED_fig_6666666_304729_peg_1779, SEED_fig_6666666_304729_peg_2838, SEED_fig_6666666_304729_peg_1227, SEED_fig_6666666_304729_peg_2631

Subsystem: Methylglyoxal Metabolism